created_PA14_for_model_polisher (Linelili/Creation_Pipeline): Propanoate metabolism
Organism: Pseudomonas aeruginosa UCBPP-PA14
10 reactions and 17 genes.

reaction | equation | compartment | EC | gene rule | PMID
MMSAD3: methylmalonate-semialdehyde dehydrogenase (malonic semialdehyde) | NAD + CoA + 3-Oxopropanoate ⇌ NADH + CO2 + Acetyl-CoA | cytosol | 1.2.1.18, 1.2.1.27 | PA14_01600 or PA14_54620 or PA14_18120 | -
ACCOAC: acetyl-CoA carboxylase | ATP + Acetyl-CoA + H2CO3 ⇌ ADP + Phosphate + H+ + Malonyl-CoA | cytosol | 6.4.1.2 | PA14_17270 and PA14_64100 and PA14_64110 and PA14_23860 | -
MMSAD1: methylmalonate-semialdehyde dehydrogenase | NAD + CoA + 3-Oxo-2-methylpropanoate ⇌ NADH + CO2 + Propionyl-CoA | cytosol | 1.2.1.27 | PA14_18120 or PA14_01600 or PA14_54620 | 1339433
rxn00675: Propinol adenylate:CoA ligase (AMP-forming) | CoA + Propionyladenylate ⇌ AMP + Propionyl-CoA | cytosol | 6.2.1.1, 6.2.1.17 | PA14_62630 or PA14_52800 or PA14_18150 or PA14_31500 | -
PTA2: acetyl-CoAphosphate acetyltransferase | Phosphate + H+ + Propionyl-CoA → CoA + Propionyl phosphate | cytosol | 2.3.1.8 | PA14_53480 | - Closed in the default model.
rxn00986: Propanoate:CoA ligase (AMP-forming) | PPi + Propionyladenylate → ATP + H+ + Propionate | cytosol | 6.2.1.1, 6.2.1.17 | PA14_62630 or PA14_52800 or PA14_18150 or PA14_31500 | - Closed in the default model.
PPAKr: ATPacetate phosphotransferase | ATP + H+ + Propionate → ADP + Propionyl phosphate | cytosol | 2.7.2.1, 2.7.2.15 | PA14_53470 | - Closed in the default model.
SUCOAS: succinyl-CoA synthetase (ADP-forming) | ATP + CoA + Succinate ⇌ ADP + Phosphate + Succinyl-CoA | cytosol | 6.2.1.4, 6.2.1.5 | PA14_43950 and PA14_43940 | -
APATr: beta-alanine--pyruvate transaminase | L-Alanine + 3-Oxopropanoate ⇌ Pyruvate + beta-Alanine | cytosol | 2.6.1.18 | PA14_01620 | -
rxn00738: 1-aminocyclopropane-1-carboxylate deaminase | H2O + 1-Aminocyclopropane-1-carboxylate → NH3 + 2-Oxobutyrate | cytosol | 3.5.99.7, 4.1.99.4- | PA14_24190 | -

Genes: PA14_01600, PA14_54620, PA14_18120, PA14_62630, PA14_52800, PA14_18150, PA14_31500, PA14_43950, PA14_43940, PA14_17270, PA14_64100, PA14_64110, PA14_23860, PA14_01620, PA14_53480, PA14_53470, PA14_24190